Glycolysis / Gluconeogenesis in Pelagibacter ubique (strain HTCC1062)
Subsystem of Path2Models BMID000000141928, a genome-scale metabolic model of Pelagibacter ubique (strain HTCC1062). It holds 32 reactions and 29 genes.
The model assigns no subsystems; reactions are grouped by the KEGG pathway of their KEGG reaction, so a group may be only a fragment of its pathway. Arrows are two-way because the pipeline did not curate directions.

- D-fructofuranose 1,6-bisphosphate(4-) <-> D-glyceraldehyde 3-phosphate + glycerone phosphate in the intracellular. D-fructose-1,6-bisphosphate D-glyceraldehyde-3-phosphate-lyase (glycerone-phosphate-forming) (EC 4.1.2.13), encoded by SAR11_RS02970 [SAR11_0584].
- H(+) + NADH(2-) + 3-phosphonato-D-glyceroyl phosphate(4-) <-> D-glyceraldehyde 3-phosphate + NAD(+) + phosphate in the intracellular. D-glyceraldehyde-3-phosphate:NAD+ oxidoreductase (phosphorylating) (EC 1.2.1.12, 1.2.1.13, 1.2.1.59), encoded by gap [SAR11_0586].
- glycerone phosphate <-> D-glyceraldehyde 3-phosphate in the intracellular. D-glyceraldehyde-3-phosphate aldose-ketose-isomerase (EC 5.3.1.1), encoded by SAR11_RS04645 [SAR11_0927].
- H(+) + 3-phosphonato-D-glyceroyl phosphate(4-) + NADPH <-> NADP(+) + D-glyceraldehyde 3-phosphate + phosphate in the intracellular. D-glyceraldehyde-3-phosphate:NADP+ oxidoreductase (phosphorylating) (EC 1.2.1.13, 1.2.1.59), encoded by gap [SAR11_0586].
- H2O + NADP(+) + acetaldehyde <-> 2 H(+) + acetate + NADPH in the intracellular. Acetaldehyde:NADP+ oxidoreductase (EC 1.2.1.3, 1.2.1.4, 1.2.1.5), encoded by adh [SAR11_0756] or SAR11_RS04010 [SAR11_0796] or SAR11_RS06650 [SAR11_1328].
- H2O + acetaldehyde + NAD(+) <-> 2 H(+) + NADH(2-) + acetate in the intracellular. Acetaldehyde:NAD+ oxidoreductase (EC 1.17.1.4, 1.2.1.18, 1.2.1.19, 1.2.1.21, 1.2.1.22, 1.2.1.24, 1.2.1.28, 1.2.1.3, 1.2.1.31, 1.2.1.32, 1.2.1.36, 1.2.1.39, 1.2.1.41, 1.2.1.46, 1.2.1.47, 1.2.1.48, 1.2.1.5, 1.2.1.69, 1.2.1.8, 1.5.1.12), encoded by adh [SAR11_0756] or SAR11_RS04010 [SAR11_0796] or SAR11_RS06650 [SAR11_1328].
- diphosphate(3-) + AMP + acetyl-CoA(4-) <-> CoA + acetate + ATP in the intracellular. Acetate:CoA ligase (AMP-forming) (EC 6.2.1.1), encoded by acs [SAR11_0314].
- CoA + acetate + ATP <-> acetyl-CoA(4-) + ADP + phosphate in the intracellular. Acetate:CoA ligase (ADP-forming) (EC 6.2.1.13), encoded by acs [SAR11_0314].
- dihydrolipoylprotein + acetyl-CoA(4-) <-> CoA + [Dihydrolipoyllysine-residue acetyltransferase] S-acetyldihydrolipoyllysine in the intracellular. acetyl-CoA:enzyme N6-(dihydrolipoyl)lysine S-acetyltransferase (EC 2.3.1.12), encoded by SAR11_RS02165 [SAR11_0430] or lpdA [SAR11_0235] or aceE [SAR11_0429].
- H(+) + [Dihydrolipoyllysine-residue acetyltransferase] S-acetyldihydrolipoyllysine + Thiamine diphosphate <-> 2-Hydroxyethyl-ThPP + Enzyme N6-(lipoyl)lysine in the intracellular. R03270 (EC 1.2.4.1), encoded by aceE [SAR11_0429] or lpdA [SAR11_0235] or SAR11_RS02165 [SAR11_0430].
- H(+) + H(+) + pyruvate + Thiamine diphosphate <-> CO(2) + 2-Hydroxyethyl-ThPP in the intracellular. pyruvate:thiamin diphosphate acetaldehydetransferase (decarboxylating) (EC 1.2.4.1, 2.2.1.6, 4.1.1.1), encoded by aceE [SAR11_0429] or ilvN [SAR11_0002] or SAR11_RS00020 [SAR11_0003] or SAR11_RS02680 [SAR11_0527] or lpdA [SAR11_0235] or SAR11_RS02165 [SAR11_0430].
- H(+) + CO(2) + reduced ferredoxin + acetyl-CoA(4-) <-> CoA + oxidized ferredoxin + pyruvate in the intracellular. pyruvate:ferredoxin 2-oxidoreductase (CoA-acetylating) (EC 1.2.7.-, 1.2.7.1), encoded by lpdA [SAR11_0235] or aceE [SAR11_0429] or SAR11_RS02165 [SAR11_0430].
- pyruvate + ATP <-> H(+) + ADP + phosphoenolpyruvate in the intracellular. ATP:pyruvate 2-O-phosphotransferase (EC 2.7.1.40), encoded by ndk [SAR11_0717].
- H2O + phosphoenolpyruvate <-> 2-phospho-D-glycerate in the intracellular. 2-phospho-D-glycerate hydro-lyase (phosphoenolpyruvate-forming) (EC 4.2.1.11), encoded by eno [SAR11_0939].
- 3-phospho-D-glycerate <-> 2-phospho-D-glycerate in the intracellular. 2-Phospho-D-glycerate 2,3-phosphomutase (EC 5.4.2.1, 5.4.2.4), encoded by SAR11_RS00965 [SAR11_0193].
- CO(2) + ADP + phosphoenolpyruvate <-> ATP + oxaloacetate in the intracellular. ATP:oxaloacetate carboxy-lyase (transphosphorylating;phosphoenolpyruvate-forming) (EC 4.1.1.49), encoded by ppc [SAR11_0780].
- H(+) + oxaloacetate + GTP <-> CO(2) + GDP(2-) + phosphoenolpyruvate in the intracellular. GTP:oxaloacetate carboxy-lyase (adding GTP;phosphoenolpyruvate-forming) (EC 4.1.1.32), encoded by ppc [SAR11_0780].
- H(+) + CO(2) + phosphoenolpyruvate + IDP <-> ITP(3-) + oxaloacetate in the intracellular. ITP:oxaloacetate carboxy-lyase (adding ITP; phosphoenolpyruvate-forming) (EC 4.1.1.32, 4.1.1.49), encoded by ppc [SAR11_0780].
- H(+) + NADH(2-) + pyruvate <-> (S)-lactate + NAD(+) in the intracellular. (S)-Lactate:NAD+ oxidoreductase (EC 1.1.1.27), encoded by SAR11_RS01395 [SAR11_0280].
- H(+) + NADH(2-) + acetaldehyde <-> ethanol + NAD(+) in the intracellular. ethanol:NAD+ oxidoreductase (EC 1.1.1.1, 1.1.1.6, 1.1.1.71, 1.1.1.78), encoded by SAR11_RS01355 [SAR11_0272] or SAR11_RS02690 [SAR11_0529] or SAR11_RS06235 [SAR11_1244] or SAR11_RS06445 [SAR11_1287].
- H(+) + NADPH + acetaldehyde <-> ethanol + NADP(+) in the intracellular. Ethanol:NADP+ oxidoreductase (EC 1.1.1.1, 1.1.1.184, 1.1.1.191, 1.1.1.2, 1.1.1.21, 1.1.1.215, 1.1.1.263, 1.1.1.265, 1.1.1.283, 1.1.1.71, 1.1.1.72, 1.1.1.79, 1.1.1.91), encoded by SAR11_RS01355 [SAR11_0272] or SAR11_RS02690 [SAR11_0529] or SAR11_RS06235 [SAR11_1244] or SAR11_RS06445 [SAR11_1287].
- 2 H(+) + 2 ferrocytochrome c + acetaldehyde <-> 2 ferricytochrome c + ethanol in the intracellular. ethanol:cytochrome c oxidoreductase (EC 1.1.2.8), encoded by SAR11_RS01355 [SAR11_0272] or SAR11_RS02690 [SAR11_0529] or SAR11_RS06235 [SAR11_1244] or SAR11_RS06445 [SAR11_1287].
- 2 H(+) + 2 a reduced cytochrome cL + acetaldehyde <-> ethanol + 2 Cytochrome cL in the intracellular. ethanol:cytochrome c oxidoreductase (EC 1.1.2.7), encoded by SAR11_RS01355 [SAR11_0272] or SAR11_RS02690 [SAR11_0529] or SAR11_RS06235 [SAR11_1244] or SAR11_RS06445 [SAR11_1287].
- H(+) + NADH(2-) + Enzyme N6-(lipoyl)lysine <-> dihydrolipoylprotein + NAD(+) in the intracellular. enzyme N6-(dihydrolipoyl)lysine:NAD+ oxidoreductase (EC 1.8.1.4), encoded by lpdA [SAR11_0235] or odhB [SAR11_0236] or SAR11_RS01180 [SAR11_0237] or aceE [SAR11_0429] or SAR11_RS02165 [SAR11_0430].
- H2O + D-fructofuranose 1,6-bisphosphate(4-) <-> beta-D-fructofuranose 6-phosphate(2-) + phosphate in the intracellular. D-Fructose-1,6-bisphosphate 1-phosphohydrolase (EC 3.1.3.11), encoded by glpX [SAR11_1009].
- beta-D-fructofuranose 6-phosphate(2-) <-> alpha-D-glucose 6-phosphate(2-) in the intracellular. alpha-D-Glucose 6-phosphate ketol-isomerase (EC 5.3.1.9), encoded by SAR11_RS00780 [SAR11_0155] or SAR11_RS02660 [SAR11_0523].
- alpha-D-glucose 6-phosphate(2-) <-> alpha-D-glucose 1-phosphate(2-) in the intracellular. alpha-D-Glucose 1-phosphate 1,6-phosphomutase (EC 5.4.2.10, 5.4.2.2, 5.4.2.5, 5.4.2.6, 5.4.2.8), encoded by SAR11_RS05820 [SAR11_1160].
- alpha-D-glucose 6-phosphate(2-) <-> beta-D-glucose 6-phosphate(2-) in the intracellular. alpha-D-Glucose 6-phosphate ketol-isomerase (EC 5.1.3.15, 5.3.1.9), encoded by SAR11_RS00780 [SAR11_0155] or SAR11_RS02660 [SAR11_0523].
- beta-D-fructofuranose 6-phosphate(2-) <-> beta-D-glucose 6-phosphate(2-) in the intracellular. D-glucose-6-phosphate aldose-ketose-isomerase (EC 5.3.1.9), encoded by SAR11_RS00780 [SAR11_0155] or SAR11_RS02660 [SAR11_0523].
- H(+) + D-fructofuranose 1,6-bisphosphate(4-) + ADP <-> ATP + beta-D-fructofuranose 6-phosphate(2-) in the intracellular. ATP:D-fructose-6-phosphate 1-phosphotransferase (EC 2.7.1.11), encoded by glpX [SAR11_1009].
- H(+) + AMP + D-fructofuranose 1,6-bisphosphate(4-) <-> ADP + beta-D-fructofuranose 6-phosphate(2-) in the intracellular. ADP:D-fructose-6-phosphate 1-phosphotransferase (EC 2.7.1.146), encoded by glpX [SAR11_1009].
- 3-phosphonato-D-glyceroyl phosphate(4-) + ADP <-> 3-phospho-D-glycerate + ATP in the intracellular. ATP:3-phospho-D-glycerate 1-phosphotransferase (EC 2.7.2.3), encoded by SAR11_RS02975 [SAR11_0585].

Genes: SAR11_RS02970, adh, SAR11_RS04010, SAR11_RS06650, SAR11_RS01355, SAR11_RS02690, SAR11_RS06235, SAR11_RS06445, aceE, ilvN, SAR11_RS00020, SAR11_RS02680, lpdA, SAR11_RS02165, eno, SAR11_RS00965, gap, SAR11_RS04645, glpX, SAR11_RS00780, SAR11_RS02660, SAR11_RS05820, odhB, SAR11_RS01180, SAR11_RS02975, acs, ndk, SAR11_RS01395, ppc